One subsystem of KBase model GCF_001887595.1, a genome-scale metabolic model of Luteibacter rhizovicinus DSM 16549: 3 reactions and 3 genes.
The model file names no subsystems; reactions are grouped by the subsystem or pathway that their identifiers have in BiGG, VMH, KEGG or MetaCyc, so a group may be only a fragment of its pathway.

1. Sedoheptulose 1,7-bisphosphate D-glyceraldehyde-3-phosphate-lyase, EC 4.1.2.-, 4.1.2.13
   Sedoheptulose 1,7-bisphosphate ⇌ Glycerone-phosphate + D-Erythrose4-phosphate  (cytosol)
   Genes: BJI69_RS11280

2. D-Fructose 6-phosphate:D-glyceraldehyde-3-phosphate glycolaldehyde transferase, EC 2.2.1.1
   D-fructose-6-phosphate + Glyceraldehyde3-phosphate ⇌ D-Xylulose5-phosphate + D-Erythrose4-phosphate  (cytosol)
   Genes: BJI69_RS11295

3. D-fructose-6-phosphate D-erythrose-4-phosphate-lyase (adding phosphate; acetyl-phosphate-forming), EC 4.1.2.22
   Phosphate + D-fructose-6-phosphate → H2O + Acetylphosphate + D-Erythrose4-phosphate  (cytosol)
   Genes: BJI69_RS20295

Genes: BJI69_RS11280, BJI69_RS20295, BJI69_RS11295

Subsystem: Carbon fixation in photosynthetic organisms